MetaCyc:nitrogen remobilization from senescing leaves in Arabidopsis thaliana
Subsystem of Model Exported from COBRA Toolbox (emilpaulitz/PCM), a genome-scale metabolic model of Arabidopsis thaliana. It holds 3 reactions and 25 genes.

reaction | equation | compartment | EC | gene rule | PMID
R00021: L-glutamate:ferredoxin oxidoreductase (transaminating) | alpha-Ketoglutarate, 2-Oxoglutarate + Glutamine + 2 H+, proton + 2 Reduced ferredoxin -> 2 Glutamate + 2 Oxidized ferredoxin | chloroplast | 1.4.7.1 | LOC119984320 or LOC119992974 or LOC120003889 or lcl_NC_052234.1_prot_XP_038695759.1_1014 or lcl_NC_052234.1_prot_XP_038695768.1_1015 or lcl_NC_052234.1_prot_XP_038695775.1_1016 or lcl_NC_052236.1_prot_XP_038701775.1_1066 or lcl_NC_052236.1_prot_XP_038701776.1_1067 or lcl_NC_052239.1_prot_XP_038708960.1_62 or lcl_NC_052239.1_prot_XP_038708961.1_63 or lcl_NC_052239.1_prot_XP_038708962.1_64 or lcl_NC_052249.1_prot_XP_038684116.1_1848 or lcl_NC_052249.1_prot_XP_038684117.1_1849 or lcl_NC_052249.1_prot_XP_038684118.1_1850 | -
R00351: acetyl-CoA:oxaloacetate C-acetyltransferase (thioester-hydrolysing) | H2O, water + [FA0705] CoA 2:0 [Acetyl coenzyme A] + Oxaloacetate -> CoA + H+, proton + Citrate | chloroplast | 2.3.3.1, 2.3.3.3, 2.3.3.5, 2.3.3.16 | lcl_NC_052232.1_prot_XP_038706502.1_1024 or lcl_NC_052232.1_prot_XP_038706508.1_1025 or lcl_NC_052245.1_prot_XP_038723181.1_830 or lcl_NC_052245.1_prot_XP_038723182.1_831 | -
R01325: citrate hydro-lyase (cis-aconitate-forming) | Citrate <-> H2O, water + cis-Aconitate | chloroplast | 4.2.1.3 | LOC119991200 or LOC120000080 or lcl_NC_052232.1_prot_XP_038703571.1_1594 or lcl_NC_052237.1_prot_XP_038703882.1_376 or lcl_NC_052244.1_prot_XP_038720347.1_1700 or lcl_NC_052253.1_prot_XP_038693391.1_174 or lcl_NC_052253.1_prot_XP_038693392.1_175 | -